Path2Models BMID000000141659: Phenylalanine, tyrosine and tryptophan biosynthesis
Organism: Pseudoxanthomonas suwonensis (strain 11-1)
32 reactions and 22 genes.
The model assigns no subsystems; reactions are grouped by the KEGG pathway of their KEGG reaction, so a group may be only a fragment of its pathway. Arrows are two-way because the pipeline did not curate directions.

1. L-serine hydro-lyase [adding 1-C-(indol-3-yl)glycerol 3-phosphate; L-tryptophan and glyceraldehyde-3-phosphate-forming], EC 4.2.1.20
   H2O + D-glyceraldehyde 3-phosphate + L-tryptophan zwitterion ⇌ L-serine + (1S,2R)-1-C-(indol-3-yl)glycerol 3-phosphate(2-)  (intracellular)
   Genes: Psesu_1934 or Psesu_1935
   KEGG R02722

2. (1S,2R)-1-C-(indol-3-yl)glycerol 3-phosphate D-glyceraldehyde-3-phosphate-lyase, EC 4.1.2.8, 4.2.1.20
   indole + D-glyceraldehyde 3-phosphate ⇌ (1S,2R)-1-C-(indol-3-yl)glycerol 3-phosphate(2-)  (intracellular)
   Genes: Psesu_1934
   KEGG R02340

3. 1-(2-Carboxyphenylamino)-1-deoxy-D-ribulose-5-phosphate carboxy-lyase(cyclizing), EC 4.1.1.48
   H(+) + 1-(2-carboxylatophenylamino)-1-deoxy-D-ribulose 5-phosphate(3-) ⇌ CO(2) + H2O + (1S,2R)-1-C-(indol-3-yl)glycerol 3-phosphate(2-)  (intracellular)
   Genes: Psesu_0325
   KEGG R03508

4. prephenate hydro-lyase (decarboxylating; phenylpyruvate-forming), EC 1.3.1.12, 4.2.1.51, 4.2.1.91
   H(+) + prephenate ⇌ CO(2) + H2O + keto-phenylpyruvate  (intracellular)
   Genes: Psesu_1719
   KEGG R01373

5. L-arogenate hydro-lyase (decarboxylating; L-phenylalanine-forming), EC 4.2.1.51, 4.2.1.91
   H(+) + L-arogenate(1-) ⇌ CO(2) + H2O + L-phenylalanine  (intracellular)
   Genes: Psesu_1719
   KEGG R00691

6. Prephenate:NAD+ oxidoreductase(decarboxylating), EC 1.3.1.12, 1.3.1.43, 1.3.1.52
   prephenate + NAD(+) ⇌ NADH(2-) + CO(2) + 3-(4-hydroxyphenyl)pyruvate  (intracellular)
   Genes: Psesu_1652
   KEGG R01728

7. L-tyrosine:2-oxoglutarate aminotransferase, EC 2.6.1.1, 2.6.1.5, 2.6.1.57, 2.6.1.9
   2-oxoglutarate + L-tyrosine zwitterion ⇌ 3-(4-hydroxyphenyl)pyruvate + L-glutamate  (intracellular)
   Genes: Psesu_1735 or Psesu_1818 or Psesu_0039
   KEGG R00734

8. Prephenate:NADP+ oxidoreductase(decarboxylating), EC 1.3.1.13, 1.3.1.43
   CO(2) + 3-(4-hydroxyphenyl)pyruvate + NADPH ⇌ NADP(+) + prephenate  (intracellular)
   Genes: Psesu_1652
   KEGG R01730

9. Shikimate:NADP+ 3-oxidoreductase, EC 1.1.1.25, 1.1.1.282
   H(+) + NADPH + 3-Dehydroshikimate ⇌ NADP(+) + shikimate  (intracellular)
   Genes: Psesu_2832
   KEGG R02413

10. ATP:shikimate 3-phosphotransferase, EC 2.7.1.71
   H(+) + 3-phosphoshikimate + ADP ⇌ ATP + shikimate  (intracellular)
   Genes: Psesu_0771
   KEGG R02412

11. Shikimate:pyrroloquinoline-quinone 3-oxidoreductase, EC 1.1.5.8, 1.1.99.25
   3-Dehydroshikimate + pyrroloquinoline quinol(3-) ⇌ pyrroloquinoline quinone + shikimate  (intracellular)
   Genes: Psesu_2832
   KEGG R02415

12. shikimate:NAD+ 3-oxidoreductase, EC 1.1.1.-, 1.1.1.25, 1.1.1.282
   H(+) + NADH(2-) + 3-Dehydroshikimate ⇌ shikimate + NAD(+)  (intracellular)
   Genes: Psesu_2832
   KEGG R06847

13. L-phenylalanine:NAD+ oxidoreductase (deaminating), EC 1.4.1.20, 1.4.1.9
   H2O + NAD(+) + L-phenylalanine ⇌ H(+) + NADH(2-) + NH4(+) + keto-phenylpyruvate  (intracellular)
   Genes: Psesu_0039 or Psesu_1735 or Psesu_1818
   KEGG R00688

14. chorismate pyruvate-lyase (amino-accepting; anthranilate-forming), EC 4.1.3.27
   H(+) + anthranilate + H2O + pyruvate ⇌ NH4(+) + chorismate(2-)  (intracellular)
   Genes: Psesu_2000 or Psesu_2499 or Psesu_2501
   KEGG R00985

15. 5-O-(1-Carboxyvinyl)-3-phosphoshikimate phosphate-lyase (chorismate-forming), EC 4.2.3.5
   chorismate(2-) + phosphate ⇌ 5-O-(1-carboxylatovinyl)-3-phosphonatoshikimate  (intracellular)
   Genes: Psesu_1949
   KEGG R01714

16. Phosphoenolpyruvate:3-phosphoshikimate 5-O-(1-carboxyvinyl)-transferase, EC 2.5.1.19
   3-phosphoshikimate + phosphoenolpyruvate ⇌ 5-O-(1-carboxylatovinyl)-3-phosphonatoshikimate + phosphate  (intracellular)
   Genes: Psesu_1718
   KEGG R03460

17. Chorismate pyruvate-lyase (amino-accepting), EC 4.1.3.27
   H(+) + anthranilate + pyruvate + L-glutamate ⇌ chorismate(2-) + L-glutamine zwitterion  (intracellular)
   Genes: Psesu_2000 or Psesu_2499 or Psesu_2501
   KEGG R00986

18. Chorismate pyruvatemutase, EC 5.4.99.5
   chorismate(2-) ⇌ prephenate  (intracellular)
   Genes: Psesu_1719
   KEGG R01715

19. L-arogenate:2-oxoglutarate aminotransferase, EC 2.6.1.57, 2.6.1.78
   oxaloacetate + L-arogenate(1-) ⇌ L-aspartate(1-) + prephenate  (intracellular)
   Genes: Psesu_0039
   KEGG R01731

20. L-arogenate:2-oxoglutarate aminotransferase, EC 2.6.1.79
   2-oxoglutarate + L-arogenate(1-) ⇌ prephenate + L-glutamate  (intracellular)
   Genes: Psesu_0039
   KEGG R07276

21. L-Phenylalanine:2-oxoglutarate aminotransferase, EC 2.6.1.1, 2.6.1.24, 2.6.1.42, 2.6.1.5, 2.6.1.57, 2.6.1.58, 2.6.1.60, 2.6.1.7, 2.6.1.9
   2-oxoglutarate + L-phenylalanine ⇌ keto-phenylpyruvate + L-glutamate  (intracellular)
   Genes: Psesu_0039 or Psesu_1735 or Psesu_1818
   KEGG R00694

22. L-Phenylalanine:oxygen oxidoreductase (deaminating), EC 1.4.3.2
   H2O + dioxygen + L-phenylalanine ⇌ NH4(+) + keto-phenylpyruvate + hydrogen peroxide  (intracellular)
   Genes: Psesu_0039 or Psesu_1735 or Psesu_1818
   KEGG R00689

23. L-Tyrosine:oxygen oxidoreductase (deaminating), EC 1.4.3.2
   H(+) + H2O + dioxygen + L-tyrosine zwitterion ⇌ H(+) + NH4(+) + 3-(4-hydroxyphenyl)pyruvate + hydrogen peroxide  (intracellular)
   Genes: Psesu_0039 or Psesu_1735 or Psesu_1818
   KEGG R00729

24. L-tyrosine:pyruvate aminotransferase, EC 2.6.1.58
   pyruvate + L-tyrosine zwitterion ⇌ 3-(4-hydroxyphenyl)pyruvate + L-alanine zwitterion  (intracellular)
   Genes: Psesu_0039 or Psesu_1735 or Psesu_1818
   KEGG R09254

25. L-phenylalanine:pyruvate aminotransferase, EC 2.6.1.58
   pyruvate + L-phenylalanine ⇌ keto-phenylpyruvate + L-alanine zwitterion  (intracellular)
   Genes: Psesu_0039 or Psesu_1735 or Psesu_1818
   KEGG R00692

26. L-Phenylalanine,tetrahydrobiopterin:oxygen oxidoreductase (4-hydroxylating), EC 1.14.16.1
   5,6,7,8-tetrahydrobiopterin + dioxygen + L-phenylalanine ⇌ H2O + D-erythro-7,8-dihydrobiopterin + L-tyrosine zwitterion  (intracellular)
   Genes: Psesu_0042
   KEGG R01795

27. L-serine hydro-lyase (adding indole; L-tryptophan-forming), EC 4.2.1.122, 4.2.1.20
   H2O + L-tryptophan zwitterion ⇌ indole + L-serine  (intracellular)
   Genes: Psesu_1935 or Psesu_1934
   KEGG R00674

28. Phosphoenolpyruvate:D-erythrose-4-phosphate C-(1-carboxyvinyl)transferase (phosphate hydrolysing, 2-carboxy-2-oxoethyl-forming), EC 2.5.1.54, 4.1.2.15
   H2O + D-erythrose 4-phosphate(2-) + phosphoenolpyruvate ⇌ 7-phospho-2-dehydro-3-deoxy-D-arabino-heptonate + phosphate  (intracellular)
   Genes: Psesu_0420 or Psesu_2308
   KEGG R01826

29. 2-Dehydro-3-deoxy-D-arabino-heptonate 7-phosphate phosphate-lyase (cyclyzing), EC 4.2.3.4, 4.6.1.3
   (-)-3-dehydroquinate + phosphate ⇌ 7-phospho-2-dehydro-3-deoxy-D-arabino-heptonate  (intracellular)
   Genes: Psesu_0770
   KEGG R03083

30. N-(5-Phospho-D-ribosyl)anthranilate:pyrophosphate phosphoribosyl-transferase, EC 2.4.2.18
   anthranilate + 5-phosphoribosyl diphosphate ⇌ diphosphate(3-) + N-(5-phosphonato-beta-D-ribosyl)anthranilate  (intracellular)
   Genes: Psesu_0323
   KEGG R01073

31. N-(5-Phospho-beta-D-ribosyl)anthranilate ketol-isomerase, EC 5.3.1.24
   N-(5-phosphonato-beta-D-ribosyl)anthranilate ⇌ 1-(2-carboxylatophenylamino)-1-deoxy-D-ribulose 5-phosphate(3-)  (intracellular)
   Genes: Psesu_1944
   KEGG R03509

32. 3-Dehydroquinate hydro-lyase, EC 4.2.1.10
   H2O + 3-Dehydroshikimate ⇌ (-)-3-dehydroquinate  (intracellular)
   Genes: Psesu_0409
   KEGG R03084